A KEGG organism pathway
Organism: Burkholderia mallei 2000031063 (Prokaryotes > Bacteria > Betaproteobacteria > Burkholderia)
Projected from a reference pathway through KEGG orthologs, so not all of it need apply to this organism.

[Reaction sequence 1]
(1) Nitrate => Nitrite. Nitrite + Acceptor + H2O <=> Nitrate + Reduced acceptor (R00798, EC 1.7.99.-). Catalysed by nitrate reductase / nitrite oxidoreductase, alpha subunit: narZ (DM57_544); nitrate reductase / nitrite oxidoreductase, beta subunit: narH (DM57_545); assimilatory nitrate reductase catalytic subunit: DM57_1789; nitrate reductase gamma subunit: DM57_547. Alternatively: Nitrate + Hydroquinone <=> Nitrite + Quinone + H2O (R09497, EC 1.7.5.1). Catalysed by nitrate reductase / nitrite oxidoreductase, alpha subunit: narZ; nitrate reductase / nitrite oxidoreductase, beta subunit: narH; nitrate reductase gamma subunit: DM57_547.
(2) Nitrite => Ammonia. Ammonia + 3 NAD+ + 2 H2O <=> Nitrite + 3 NADH + 3 H+ (R00787, EC 1.7.1.15, 1.7.1.4). Catalysed by nitrite reductase (NADH) large subunit: DM57_11270; nitrite reductase (NADH) small subunit: DM57_11275; nitrite reductase [NAD(P)H] small subunit: DM57_1788; nitrite reductase [NAD(P)H] large subunit: DM57_1787.

[Reaction sequence 2]
(1) Nitrate => Nitrite. Reaction R00798 (narZ, narH, DM57_1789, DM57_547), as in step 1 of reaction sequence 1.
(2) Nitrite => Nitric oxide. Nitric oxide + H2O + Ferricytochrome c <=> Nitrite + Ferrocytochrome c + H+ (R00783, EC 1.7.2.1). Catalysed by nitrite reductase (NO-forming): DM57_11640, DM57_11815. Alternatively: Nitric oxide + H2O + Oxidized azurin <=> Nitrite + Reduced azurin + H+ (R00785, EC 1.7.2.1). Catalysed by nitrite reductase (NO-forming): DM57_11640, DM57_11815.
(3) Nitric oxide => Nitrous oxide. 2 Nitric oxide + 2 Ferrocytochrome c + 2 H+ <=> Nitrous oxide + 2 Ferricytochrome c + H2O (R00294, EC 1.7.2.5). Catalysed by nitric oxide reductase subunit B: DM57_11635, DM57_2645.
(4) Nitrous oxide => Nitrogen. Nitrogen + 2 Ferricytochrome c + H2O <=> Nitrous oxide + 2 Ferrocytochrome c + 2 H+ (R02804, EC 1.7.2.4). Catalysed by nitrous-oxide reductase: DM57_202.

The pathway described above: Nitrogen cycle - Burkholderia mallei 2000031063
KEGG pathway bmai01310
Class: Pathway map

[Modules complete in this genome]
* Assimilatory nitrate reduction, nitrate => ammonia (M00531)
* Dissimilatory nitrate reduction, nitrate => ammonia (M00530)
